Nucleotide salvage pathway in Prevotella bryantii B14
Subsystem of AGORA 1.03 Prevotella bryantii B14, a genome-scale metabolic model of Prevotella bryantii B14. It holds 4 reactions and 3 genes.

1. Adenine Phosphoribosyltransferase (ADPT), EC 2.4.2.7, 2.4.2.8
   Adenine + 5-Phospho-alpha-D-ribose 1-diphosphate -> AMP + Diphosphate  (cytosol)
   Genes: g.3220.peg.422

2. Guanine Phosphoribosyltransferase (GUAPRT), EC 2.4.2.22, 2.4.2.7, 2.4.2.8
   Guanine + 5-Phospho-alpha-D-ribose 1-diphosphate -> GMP + Diphosphate  (cytosol)
   Genes: g.3220.peg.1164

3. Hypoxanthine Phosphoribosyltransferase (Hypoxanthine) (HXPRT), EC 2.4.2.8
   Hypoxanthine + 5-Phospho-alpha-D-ribose 1-diphosphate -> IMP + Diphosphate  (cytosol)
   Genes: g.3220.peg.1164

4. uracil phosphoribosyltransferase (UPPRT), EC 2.4.2.9
   5-Phospho-alpha-D-ribose 1-diphosphate + uracil -> Diphosphate + UMP  (cytosol)
   Genes: g.3220.peg.1619